AGORA2 Oscillibacter sp KLE 1745: Citric acid cycle
Organism: Oscillibacter sp KLE 1745
9 reactions and 11 genes.
Reactions are grouped by the subsystem they have in other AGORA2 strains.

reaction | equation | compartment | EC | gene rule | PMID
Citrate Lyase | Citrate => Acetate + Oxaloacetate | cytoplasm | 4.1.3.6 | HMPREF1546_RS12705 or HMPREF1546_RS12700 or HMPREF1546_RS12710 | -
Malate Dehydrogenase | L-malate + Nicotinamide adenine dinucleotide <=> proton + Nicotinamide adenine dinucleotide - reduced + Oxaloacetate | cytoplasm | 1.1.1.299, 1.1.1.37 | HMPREF1546_RS03150 | -
Oxaloacetate synthase, reversible | Citrate + Coenzyme A + proton <=> Acetyl-CoA + Water + Oxaloacetate | cytoplasm | 2.3.3.1, 2.3.3.3, 4.1.3.7 | HMPREF1546_RS13685 | -
phosphoenolpyruvate carboxykinase | ATP + Oxaloacetate <=> ADP + Carbon dioxide + Phosphoenolpyruvate | cytoplasm | 4.1.1.49 | HMPREF1546_RS08830 | -
fumarate reductase | Fumarate + Menaquinol 8 => Menaquinone 8 + Succinate | cytoplasm | 1.3.99.1 | - | -
fumarate reductase | 2-Demethylmenaquinol 8 + Fumarate => 2-Demethylmenaquinone 8 + Succinate | cytoplasm | 1.3.99.1 | - | -
fumarate reductase | Fumarate + Ubiquinol-8 => Ubiquinone-8 + Succinate | cytoplasm | 1.3.99.1 | - | -
Fumarase | Fumarate + Water <=> L-malate | cytoplasm | 4.2.1.2 | HMPREF1546_RS12645 | -
2-oxoglutarate synthase (irreversible) | Carbon dioxide + Reduced ferredoxin + Succinyl-CoA => 2-Oxoglutarate + Coenzyme A + Oxidized ferredoxin + proton | cytoplasm | - | HMPREF1546_RS10985 or HMPREF1546_RS10995 or HMPREF1546_RS10990 or HMPREF1546_RS10980 | -